AGORA2 Lachnospira multipara LB2003: Reactions with no subsystem
Organism: Lachnospira multipara LB2003
1 reaction.

reaction | equation | compartment | EC | gene rule | PMID
bio1 | 0.0079397 10-Formyltetrahydrofolate + 0.0079397 2-Demethylmenaquinone 8 + 0.0079397 5-Methyltetrahydrofolate + 0.0079397 acyl carrier protein + 0.0018061 Peptidoglycan polymer (n subunits) + 0.0079397 Adenosylcobalamin + 0.0018061 Anteisoheptadecanoyllipoteichoic acid (n=24), linked, unsubstituted + 0.0018061 Anteisoheptadecanoyllipoteichoic acid (n=24), linked, N-acetyl-D-glucosamine + 0.0018061 Anteisoheptadecanoyllipoteichoic acid (n=24), linked, D-alanine substituted + 0.0018061 Anteisoheptadecanoyllipoteichoic acid (n=24), linked, glucose substituted + 0.26756 L-alanine + 0.0079397 S-Adenosyl-L-methionine + 0.1934 L-arginine + 0.14833 L-asparagine + 0.14833 L-aspartate + 41.2914 ATP + 0.0079397 calcium(2+) + 0.0079397 Chloride + 0.0085871 cardiolipin (tetraoctadecanoyl, n-C18:0) + 0.0085871 cardiolipin (14-methyl-hexadecanoyl, anteiso-C17) + 0.0085871 cardiolipin (15-methyl-hexadecanoyl, iso-C17) + 0.0079397 Coenzyme A + 0.0079397 Co2+ + 0.026124 CTP + 0.0079397 Cu2+ + 0.056954 L-cysteine + 0.017874 dATP + 0.0090041 dCTP + 0.0090041 dGTP + DNA replication + 0.017874 dTTP + 0.0079397 Flavin adenine dinucleotide oxidized + 0.0079397 Fe2+ + 0.0079397 Fe3+ + 0.261 L-glutamine + 0.261 L-glutamate + 0.40933 Glycine + 0.0018061 glycerol teichoic acid (n=45), linked, unsubstituted + 0.0018061 glycerol teichoic acid (n=45), linked, D-ala substituted + 0.0018061 glycerol teichoic acid (n=45), linked, glucose substituted + 0.0079397 Reduced glutathione + 0.042403 GTP + 41.257 proton + 0.081948 L-histidine + 0.0018061 Isoheptadecanoyllipoteichoic acid (n=24), linked, unsubstituted + 0.0018061 Isoheptadecanoyllipoteichoic acid (n=24), linked, N-acetyl-D-glucosamine + 0.0018061 Isoheptadecanoyllipoteichoic acid (n=24), linked, D-alanine substituted + 0.0018061 Isoheptadecanoyllipoteichoic acid (n=24), linked, glucose substituted + 0.27043 L-isoleucine + 0.0079397 potassium + 0.34746 L-leucine + 0.3237 L-lysine + 0.1135 L-methionine + 0.0079397 magnesium + 0.0079397 Mn2+ + 0.0079397 Menaquinone 8 + 0.0079397 Nicotinamide adenine dinucleotide + 0.0079397 Nicotinamide adenine dinucleotide phosphate + 0.0085871 phosphatidylethanolamine (dioctadecanoyl, n-C18:0) + 0.0085871 Phosphatidylethanolamine (14-methyl-hexadecanoyl, anteiso-C17) + 0.0085871 Phosphatidylethanolamine (15-methyl-hexadecanoyl, iso-C17) + 0.0085871 Phosphatidylglycerol (dioctadecanoyl, n-C18:0) + 0.0085871 Phosphatidylglycerol (14-methyl-hexadecanoyl, anteiso-C17) + 0.0085871 Phosphatidylglycerol (15-methyl-hexadecanoyl, iso-C17) + 0.17619 L-phenylalanine + 0.0079397 Protoheme + 0.16103 L-proline + Protein biosynthesis + 0.0079397 Putrescine + 0.0079397 Pyridoxal 5-phosphate + 0.0079397 Ubiquinone-8 + 0.0079397 Riboflavin + RNA transcription + 0.21675 L-serine + 0.0079397 Siroheme + 0.0079397 sulfate + 0.0079397 Spermidine + 0.0018061 Stearoyllipoteichoic acid (n=24), linked, unsubstituted + 0.0018061 Stearoyllipoteichoic acid (n=24), linked, N-acetyl-D-glucosamine + 0.0018061 Stearoyllipoteichoic acid (n=24), linked, D-alanine substituted + 0.0018061 Stearoyllipoteichoic acid (n=24), linked, glucose substituted + 0.0018061 minor teichoic acid (acetylgalactosamine glucose phosphate, n=30) + 0.0079397 5,6,7,8-Tetrahydrofolate + 0.0079397 Thiamine diphosphate + 0.18684 L-threonine + 0.054496 L-tryptophan + 0.11104 L-tyrosine + 0.0018061 Undecaprenyl diphosphate + 0.028225 UTP + 0.30772 L-valine + 0.0079397 Zinc → 0.0072242 Peptidoglycan polymer (n-1 subunits) + 41.257 ADP + 0.0079397 apoprotein + Produced biomass + 0.0079397 Cobinamide + 0.0079397 5,6-Dimethylbenzimidazole + 45.354 Water + 41.2491 hydrogenphosphate + 0.1849 Diphosphate | cytoplasm | - | - | -